One subsystem of Lactobacillus parabuchneri strain FAM23280 (Tjmoutinho/Lactobacillus), a genome-scale metabolic model of Lentilactobacillus parabuchneri: 99 reactions and 93 genes.
The model file names no subsystems; reactions are grouped by the subsystem or pathway that their identifiers have in BiGG, VMH, KEGG or MetaCyc, so a group may be only a fragment of its pathway.

reaction | equation | compartment | EC | gene rule | PMID
hydrogenase (ubiquinone-8: 2 protons) | 2 H+ [cytosol] + H2 [cytosol] + Ubiquinone-8 [cytosol] → 2 H+ [extracellular] + Ubiquinol-8 [cytosol] | several | 1.18.99.1 | 152331__SBML_DOT SBML_DOT__peg_._1722 | -
L-methionine R-oxide transport via ABC system | H2O [cytosol] + ATP [cytosol] + L-methionine R-oxide [extracellular] → ADP [cytosol] + Phosphate [cytosol] + H+ [cytosol] + L-methionine R-oxide [cytosol] | several | - | (152331__SBML_DOT SBML_DOT__peg_._1418 or 152331__SBML_DOT SBML_DOT__peg_._77) and (152331__SBML_DOT SBML_DOT__peg_._1419 or 152331__SBML_DOT SBML_DOT__peg_._76) | -
Lead (Pb+2) ABC transporter | H2O [cytosol] + ATP [cytosol] + Pb [cytosol] → ADP [cytosol] + Phosphate [cytosol] + H+ [cytosol] + Pb [extracellular] | several | - | 152331__SBML_DOT SBML_DOT__peg_._1552 or 152331__SBML_DOT SBML_DOT__peg_._2348 or 152331__SBML_DOT SBML_DOT__peg_._2357 or 152331__SBML_DOT SBML_DOT__peg_._2407 or 152331__SBML_DOT SBML_DOT__peg_._608 or 152331__SBML_DOT SBML_DOT__peg_._766 | -
glycine transport in/out via proton symport | Glycine [extracellular] + H+ [extracellular] ⇌ Glycine [cytosol] + H+ [cytosol] | several | 2.A.3.1.- | 152331__SBML_DOT SBML_DOT__peg_._1994 or 152331__SBML_DOT SBML_DOT__peg_._2311 or 152331__SBML_DOT SBML_DOT__peg_._912 | -
oligopeptide-transporting ATPase | H2O [cytosol] + ATP [cytosol] + L-alanylglycine [extracellular] → ADP [cytosol] + Phosphate [cytosol] + H+ [cytosol] + L-alanylglycine [cytosol] | several | 3.6.3.23, 3.A.1.5.- | (152331__SBML_DOT SBML_DOT__peg_._1074 or 152331__SBML_DOT SBML_DOT__peg_._1527) or (152331__SBML_DOT SBML_DOT__peg_._1076 or 152331__SBML_DOT SBML_DOT__peg_._1525) or (152331__SBML_DOT SBML_DOT__peg_._1072 or 152331__SBML_DOT SBML_DOT__peg_._1073 or 152331__SBML_DOT SBML_DOT__peg_._1526 or 152331__SBML_DOT SBML_DOT__peg_._2325) or (152331__SBML_DOT SBML_DOT__peg_._1077 or 152331__SBML_DOT SBML_DOT__peg_._1522 or 152331__SBML_DOT SBML_DOT__peg_._1523 or 152331__SBML_DOT SBML_DOT__peg_._2022 or 152331__SBML_DOT SBML_DOT__peg_._2106 or 152331__SBML_DOT SBML_DOT__peg_._2324 or 152331__SBML_DOT SBML_DOT__peg_._663 or 152331__SBML_DOT SBML_DOT__peg_._737 or 152331__SBML_DOT SBML_DOT__peg_._811 or 152331__SBML_DOT SBML_DOT__peg_._820) | -
Dipeptide transport via ABC system (ala-thr) | H2O [cytosol] + ATP [cytosol] + ala-L-Thr-L [extracellular] → ADP [cytosol] + Phosphate [cytosol] + H+ [cytosol] + ala-L-Thr-L [cytosol] | several | 3.A.1.5.- | (152331__SBML_DOT SBML_DOT__peg_._1074 or 152331__SBML_DOT SBML_DOT__peg_._1527) or (152331__SBML_DOT SBML_DOT__peg_._1076 or 152331__SBML_DOT SBML_DOT__peg_._1525) or (152331__SBML_DOT SBML_DOT__peg_._1072 or 152331__SBML_DOT SBML_DOT__peg_._1073 or 152331__SBML_DOT SBML_DOT__peg_._1526 or 152331__SBML_DOT SBML_DOT__peg_._2325) or (152331__SBML_DOT SBML_DOT__peg_._1077 or 152331__SBML_DOT SBML_DOT__peg_._1522 or 152331__SBML_DOT SBML_DOT__peg_._1523 or 152331__SBML_DOT SBML_DOT__peg_._2022 or 152331__SBML_DOT SBML_DOT__peg_._2106 or 152331__SBML_DOT SBML_DOT__peg_._2324 or 152331__SBML_DOT SBML_DOT__peg_._663 or 152331__SBML_DOT SBML_DOT__peg_._737 or 152331__SBML_DOT SBML_DOT__peg_._811 or 152331__SBML_DOT SBML_DOT__peg_._820) | -
Dipeptide transport via ABC system (ala-glu) | H2O [cytosol] + ATP [cytosol] + ala-L-glu-L [extracellular] → ADP [cytosol] + Phosphate [cytosol] + H+ [cytosol] + ala-L-glu-L [cytosol] | several | 3.A.1.5.- | (152331__SBML_DOT SBML_DOT__peg_._1074 or 152331__SBML_DOT SBML_DOT__peg_._1527) or (152331__SBML_DOT SBML_DOT__peg_._1076 or 152331__SBML_DOT SBML_DOT__peg_._1525) or (152331__SBML_DOT SBML_DOT__peg_._1072 or 152331__SBML_DOT SBML_DOT__peg_._1073 or 152331__SBML_DOT SBML_DOT__peg_._1526 or 152331__SBML_DOT SBML_DOT__peg_._2325) or (152331__SBML_DOT SBML_DOT__peg_._1077 or 152331__SBML_DOT SBML_DOT__peg_._1522 or 152331__SBML_DOT SBML_DOT__peg_._1523 or 152331__SBML_DOT SBML_DOT__peg_._2022 or 152331__SBML_DOT SBML_DOT__peg_._2106 or 152331__SBML_DOT SBML_DOT__peg_._2324 or 152331__SBML_DOT SBML_DOT__peg_._663 or 152331__SBML_DOT SBML_DOT__peg_._737 or 152331__SBML_DOT SBML_DOT__peg_._811 or 152331__SBML_DOT SBML_DOT__peg_._820) | -
salicin transport via PEP:Pyr PTS | Phosphoenolpyruvate [cytosol] + Salicin [extracellular] ⇌ Pyruvate [cytosol] + Salicin-6P [cytosol] | several | - | 152331__SBML_DOT SBML_DOT__peg_._1711 | -
D-glucosamine transport via PEP:Pyr PTS | Phosphoenolpyruvate [cytosol] + GLUM [extracellular] ⇌ Pyruvate [cytosol] + D-Glucosamine phosphate [cytosol] | several | - | 152331__SBML_DOT SBML_DOT__peg_._1711 | -
D-fructose transport via PEP:Pyr PTS | Phosphoenolpyruvate [cytosol] + D-Fructose [extracellular] ⇌ Pyruvate [cytosol] + D-fructose-1-phosphate [cytosol] | several | - | 152331__SBML_DOT SBML_DOT__peg_._1711 | -
mannitol transport via PEP:Pyr PTS | Phosphoenolpyruvate [cytosol] + D-Mannitol [extracellular] ⇌ Pyruvate [cytosol] + D-mannitol-1-phosphate [cytosol] | several | - | 152331__SBML_DOT SBML_DOT__peg_._1711 | -
maltose transport via PEP:Pyr PTS | Phosphoenolpyruvate [cytosol] + Maltose [extracellular] ⇌ Pyruvate [cytosol] + maltose-6-phosphate [cytosol] | several | - | 152331__SBML_DOT SBML_DOT__peg_._1711 | -
sucrose transport via PEP:Pyr PTS | Phosphoenolpyruvate [cytosol] + Sucrose [extracellular] ⇌ Pyruvate [cytosol] + 6-Phosphosucrose [cytosol] | several | - | 152331__SBML_DOT SBML_DOT__peg_._1711 and 152331__SBML_DOT SBML_DOT__peg_._959 and 152331__SBML_DOT SBML_DOT__peg_._959 | -
Galactitol transport via PEP:Pyr PTS | Phosphoenolpyruvate [cytosol] + Dulcose [extracellular] ⇌ Pyruvate [cytosol] + Galactitol 1-phosphate [cytosol] | several | - | 152331__SBML_DOT SBML_DOT__peg_._1711 | -
N-Acetyl-D-glucosamine transport via PEP:Pyr PTS | Phosphoenolpyruvate [cytosol] + N-Acetyl-D-glucosamine [extracellular] ⇌ Pyruvate [cytosol] + N-Acetyl-D-glucosamine 6-phosphate [cytosol] | several | - | 152331__SBML_DOT SBML_DOT__peg_._1711 | -
arbutin transport via PEP:Pyr PTS | Phosphoenolpyruvate [cytosol] + Ursin [extracellular] ⇌ Pyruvate [cytosol] + Arbutin-6P [cytosol] | several | - | 152331__SBML_DOT SBML_DOT__peg_._1711 | -
D-sorbitol transport via PEP:Pyr PTS | Phosphoenolpyruvate [cytosol] + Sorbitol [extracellular] ⇌ Pyruvate [cytosol] + Sorbitol 6-phosphate [cytosol] | several | - | 152331__SBML_DOT SBML_DOT__peg_._1711 | -
D-mannose transport via PEP:Pyr PTS | Phosphoenolpyruvate [cytosol] + D-Mannose [extracellular] ⇌ Pyruvate [cytosol] + D-mannose-6-phosphate [cytosol] | several | - | 152331__SBML_DOT SBML_DOT__peg_._1860 or (152331__SBML_DOT SBML_DOT__peg_._1711 and 152331__SBML_DOT SBML_DOT__peg_._1858 and 152331__SBML_DOT SBML_DOT__peg_._1858 and 152331__SBML_DOT SBML_DOT__peg_._1859) | -
D-glucose transport via PEP:Pyr PTS | D-Glucose [extracellular] + Phosphoenolpyruvate [cytosol] ⇌ Pyruvate [cytosol] + D-glucose-6-phosphate [cytosol] | several | - | 152331__SBML_DOT SBML_DOT__peg_._1711 | -
trehalose transport via PEP:Pyr PTS | Phosphoenolpyruvate [cytosol] + TRHL [extracellular] ⇌ Pyruvate [cytosol] + Trehalose 6-phosphate [cytosol] | several | - | 152331__SBML_DOT SBML_DOT__peg_._1711 | -
Cadmium-translocating P-type ATPase | H2O [cytosol] + ATP [cytosol] + Cd2+ [cytosol] → ADP [cytosol] + Phosphate [cytosol] + H+ [cytosol] + Cd2+ [extracellular] | several | 3.6.3.3, 3.6.3.46, 3.A.3.-.- | 152331__SBML_DOT SBML_DOT__peg_._1552 or 152331__SBML_DOT SBML_DOT__peg_._2348 or 152331__SBML_DOT SBML_DOT__peg_._2357 or 152331__SBML_DOT SBML_DOT__peg_._2407 or 152331__SBML_DOT SBML_DOT__peg_._608 or 152331__SBML_DOT SBML_DOT__peg_._766 | -
H2Ot5 | H2O [cytosol] → H2O [extracellular] | several | - | - | -
Na+/glutamate symport | L-Glutamate [extracellular] + Na+ [extracellular] ⇌ L-Glutamate [cytosol] + Na+ [cytosol] | several | - | 152331__SBML_DOT SBML_DOT__peg_._1148 | -
NAD(P) transhydrogenase | NADH [cytosol] + NADP [cytosol] + 2 H+ [extracellular] ⇌ NAD [cytosol] + NADPH [cytosol] + 2 H+ [cytosol] | several | 1.6.1.1 | (152331__SBML_DOT SBML_DOT__peg_._1501 or 152331__SBML_DOT SBML_DOT__peg_._1502) and 152331__SBML_DOT SBML_DOT__peg_._1503 | -
oligopeptide-transporting ATPase | H2O [cytosol] + ATP [cytosol] + Cys-Gly [extracellular] → ADP [cytosol] + Phosphate [cytosol] + H+ [cytosol] + Cys-Gly [cytosol] | several | 3.6.3.23, 3.A.1.5.- | (152331__SBML_DOT SBML_DOT__peg_._1074 or 152331__SBML_DOT SBML_DOT__peg_._1527) or (152331__SBML_DOT SBML_DOT__peg_._1076 or 152331__SBML_DOT SBML_DOT__peg_._1525) or (152331__SBML_DOT SBML_DOT__peg_._1072 or 152331__SBML_DOT SBML_DOT__peg_._1073 or 152331__SBML_DOT SBML_DOT__peg_._1526 or 152331__SBML_DOT SBML_DOT__peg_._2325) or (152331__SBML_DOT SBML_DOT__peg_._1077 or 152331__SBML_DOT SBML_DOT__peg_._1522 or 152331__SBML_DOT SBML_DOT__peg_._1523 or 152331__SBML_DOT SBML_DOT__peg_._2022 or 152331__SBML_DOT SBML_DOT__peg_._2106 or 152331__SBML_DOT SBML_DOT__peg_._2324 or 152331__SBML_DOT SBML_DOT__peg_._663 or 152331__SBML_DOT SBML_DOT__peg_._737 or 152331__SBML_DOT SBML_DOT__peg_._811 or 152331__SBML_DOT SBML_DOT__peg_._820) | -
D-gluconate transport via proton symport, reversible | H+ [extracellular] + GLCN [extracellular] ⇌ H+ [cytosol] + GLCN [cytosol] | several | - | 152331__SBML_DOT SBML_DOT__peg_._1683 | -
Ammonia transport via diffusion | NH3 [extracellular] ⇌ NH3 [cytosol] | several | - | 152331__SBML_DOT SBML_DOT__peg_._568 | -
arginine/ornithine antiporter | L-Arginine [extracellular] + Ornithine [cytosol] ⇌ L-Arginine [cytosol] + Ornithine [extracellular] | several | - | 152331__SBML_DOT SBML_DOT__peg_._1471 or 152331__SBML_DOT SBML_DOT__peg_._459 | -
oligopeptide-transporting ATPase | H2O [cytosol] + ATP [cytosol] + Gly-Met [extracellular] → ADP [cytosol] + Phosphate [cytosol] + H+ [cytosol] + Gly-Met [cytosol] | several | 3.6.3.23, 3.A.1.5.- | (152331__SBML_DOT SBML_DOT__peg_._1074 or 152331__SBML_DOT SBML_DOT__peg_._1527) or (152331__SBML_DOT SBML_DOT__peg_._1076 or 152331__SBML_DOT SBML_DOT__peg_._1525) or (152331__SBML_DOT SBML_DOT__peg_._1072 or 152331__SBML_DOT SBML_DOT__peg_._1073 or 152331__SBML_DOT SBML_DOT__peg_._1526 or 152331__SBML_DOT SBML_DOT__peg_._2325) or (152331__SBML_DOT SBML_DOT__peg_._1077 or 152331__SBML_DOT SBML_DOT__peg_._1522 or 152331__SBML_DOT SBML_DOT__peg_._1523 or 152331__SBML_DOT SBML_DOT__peg_._2022 or 152331__SBML_DOT SBML_DOT__peg_._2106 or 152331__SBML_DOT SBML_DOT__peg_._2324 or 152331__SBML_DOT SBML_DOT__peg_._663 or 152331__SBML_DOT SBML_DOT__peg_._737 or 152331__SBML_DOT SBML_DOT__peg_._811 or 152331__SBML_DOT SBML_DOT__peg_._820) | -
phosphate-transporting ATPase | H2O [cytosol] + ATP [cytosol] + Phosphate [extracellular] ⇌ ADP [cytosol] + 2 Phosphate [cytosol] + H+ [cytosol] | several | 3.6.3.27, 3.A.1.7.-, 7.3.2.1 | (152331__SBML_DOT SBML_DOT__peg_._1227 or 152331__SBML_DOT SBML_DOT__peg_._1924 or 152331__SBML_DOT SBML_DOT__peg_._951) and (152331__SBML_DOT SBML_DOT__peg_._1925 or 152331__SBML_DOT SBML_DOT__peg_._952) and (152331__SBML_DOT SBML_DOT__peg_._1926 or 152331__SBML_DOT SBML_DOT__peg_._953) and (152331__SBML_DOT SBML_DOT__peg_._1927 or 152331__SBML_DOT SBML_DOT__peg_._1928 or 152331__SBML_DOT SBML_DOT__peg_._954 or 152331__SBML_DOT SBML_DOT__peg_._955) | -
nonpolar-amino-acid-transporting ATPase | H2O [cytosol] + ATP [cytosol] + L-Methionine [extracellular] → ADP [cytosol] + Phosphate [cytosol] + L-Methionine [cytosol] + H+ [cytosol] | several | 3.6.3.22 | (152331__SBML_DOT SBML_DOT__peg_._1418 or 152331__SBML_DOT SBML_DOT__peg_._77) and (152331__SBML_DOT SBML_DOT__peg_._1419 or 152331__SBML_DOT SBML_DOT__peg_._76) | -
cytochrome oxidase bo3 (ubiquinol-8: 2.5 protons) | 0.5 O2 [cytosol] + 2.5 H+ [cytosol] + Ubiquinol-8 [cytosol] → H2O [cytosol] + 2.5 H+ [extracellular] + Ubiquinone-8 [cytosol] | several | - | 152331__SBML_DOT SBML_DOT__peg_._1722 and 152331__SBML_DOT SBML_DOT__peg_._1723 | -
zinc transport via ABC system | H2O [cytosol] + ATP [cytosol] + Zn2+ [extracellular] → ADP [cytosol] + Phosphate [cytosol] + Zn2+ [cytosol] + H+ [cytosol] | several | 3.A.1.15.-, 7.2.2.s | 152331__SBML_DOT SBML_DOT__peg_._1742 | -
oligopeptide-transporting ATPase | H2O [cytosol] + ATP [cytosol] + ala-L-asp-L [extracellular] → ADP [cytosol] + Phosphate [cytosol] + H+ [cytosol] + ala-L-asp-L [cytosol] | several | 3.6.3.23, 3.A.1.5.- | (152331__SBML_DOT SBML_DOT__peg_._1074 or 152331__SBML_DOT SBML_DOT__peg_._1527) or (152331__SBML_DOT SBML_DOT__peg_._1076 or 152331__SBML_DOT SBML_DOT__peg_._1525) or (152331__SBML_DOT SBML_DOT__peg_._1072 or 152331__SBML_DOT SBML_DOT__peg_._1073 or 152331__SBML_DOT SBML_DOT__peg_._1526 or 152331__SBML_DOT SBML_DOT__peg_._2325) or (152331__SBML_DOT SBML_DOT__peg_._1077 or 152331__SBML_DOT SBML_DOT__peg_._1522 or 152331__SBML_DOT SBML_DOT__peg_._1523 or 152331__SBML_DOT SBML_DOT__peg_._2022 or 152331__SBML_DOT SBML_DOT__peg_._2106 or 152331__SBML_DOT SBML_DOT__peg_._2324 or 152331__SBML_DOT SBML_DOT__peg_._663 or 152331__SBML_DOT SBML_DOT__peg_._737 or 152331__SBML_DOT SBML_DOT__peg_._811 or 152331__SBML_DOT SBML_DOT__peg_._820) | -
Gly-Phe ABC transporters | H2O [cytosol] + ATP [cytosol] + Gly-Phe [extracellular] → ADP [cytosol] + Phosphate [cytosol] + H+ [cytosol] + Gly-Phe [cytosol] | several | 3.A.1.5.- | (152331__SBML_DOT SBML_DOT__peg_._1074 or 152331__SBML_DOT SBML_DOT__peg_._1527) or (152331__SBML_DOT SBML_DOT__peg_._1076 or 152331__SBML_DOT SBML_DOT__peg_._1525) or (152331__SBML_DOT SBML_DOT__peg_._1072 or 152331__SBML_DOT SBML_DOT__peg_._1073 or 152331__SBML_DOT SBML_DOT__peg_._1526 or 152331__SBML_DOT SBML_DOT__peg_._2325) or (152331__SBML_DOT SBML_DOT__peg_._1077 or 152331__SBML_DOT SBML_DOT__peg_._1522 or 152331__SBML_DOT SBML_DOT__peg_._1523 or 152331__SBML_DOT SBML_DOT__peg_._2022 or 152331__SBML_DOT SBML_DOT__peg_._2106 or 152331__SBML_DOT SBML_DOT__peg_._2324 or 152331__SBML_DOT SBML_DOT__peg_._663 or 152331__SBML_DOT SBML_DOT__peg_._737 or 152331__SBML_DOT SBML_DOT__peg_._811 or 152331__SBML_DOT SBML_DOT__peg_._820) | -
D-serine transport via proton symport | H+ [extracellular] + D-Serine [extracellular] ⇌ H+ [cytosol] + D-Serine [cytosol] | several | 2.A.3.1.- | 152331__SBML_DOT SBML_DOT__peg_._1994 or 152331__SBML_DOT SBML_DOT__peg_._2311 or 152331__SBML_DOT SBML_DOT__peg_._912 | -
SERt2 | L-Serine [extracellular] + H+ [extracellular] ⇌ L-Serine [cytosol] + H+ [cytosol] | several | 2.A.42.-.- | 152331__SBML_DOT SBML_DOT__peg_._1994 or 152331__SBML_DOT SBML_DOT__peg_._2311 or 152331__SBML_DOT SBML_DOT__peg_._912 | -
D-xylose transport in via proton symport | H+ [extracellular] + Xylose [extracellular] ⇌ H+ [cytosol] + Xylose [cytosol] | several | - | (152331__SBML_DOT SBML_DOT__peg_._1491 or 152331__SBML_DOT SBML_DOT__peg_._531) or 152331__SBML_DOT SBML_DOT__peg_._1238 | -
D-methionine transport via ABC system | H2O [cytosol] + ATP [cytosol] + D-Methionine [extracellular] → ADP [cytosol] + Phosphate [cytosol] + H+ [cytosol] + D-Methionine [cytosol] | several | 7.4.2.j | (152331__SBML_DOT SBML_DOT__peg_._1418 or 152331__SBML_DOT SBML_DOT__peg_._77) and (152331__SBML_DOT SBML_DOT__peg_._1419 or 152331__SBML_DOT SBML_DOT__peg_._76) | -
Butyro-betaine ABC transport | H2O [cytosol] + ATP [cytosol] + Butyro-betaine [extracellular] → ADP [cytosol] + Phosphate [cytosol] + H+ [cytosol] + Butyro-betaine [cytosol] | several | - | (152331__SBML_DOT SBML_DOT__peg_._1337 or 152331__SBML_DOT SBML_DOT__peg_._1659) and (152331__SBML_DOT SBML_DOT__peg_._1337 or 152331__SBML_DOT SBML_DOT__peg_._1660) and 152331__SBML_DOT SBML_DOT__peg_._1658 | -
Gly-Cys ABC transporters | H2O [cytosol] + ATP [cytosol] + Gly-Cys [extracellular] → ADP [cytosol] + Phosphate [cytosol] + H+ [cytosol] + Gly-Cys [cytosol] | several | 3.A.1.5.- | (152331__SBML_DOT SBML_DOT__peg_._1074 or 152331__SBML_DOT SBML_DOT__peg_._1527) or (152331__SBML_DOT SBML_DOT__peg_._1076 or 152331__SBML_DOT SBML_DOT__peg_._1525) or (152331__SBML_DOT SBML_DOT__peg_._1072 or 152331__SBML_DOT SBML_DOT__peg_._1073 or 152331__SBML_DOT SBML_DOT__peg_._1526 or 152331__SBML_DOT SBML_DOT__peg_._2325) or (152331__SBML_DOT SBML_DOT__peg_._1077 or 152331__SBML_DOT SBML_DOT__peg_._1522 or 152331__SBML_DOT SBML_DOT__peg_._1523 or 152331__SBML_DOT SBML_DOT__peg_._2022 or 152331__SBML_DOT SBML_DOT__peg_._2106 or 152331__SBML_DOT SBML_DOT__peg_._2324 or 152331__SBML_DOT SBML_DOT__peg_._663 or 152331__SBML_DOT SBML_DOT__peg_._737 or 152331__SBML_DOT SBML_DOT__peg_._811 or 152331__SBML_DOT SBML_DOT__peg_._820) | -
Xanthine ion-coupled transport | H+ [extracellular] + XAN [extracellular] ⇌ H+ [cytosol] + XAN [cytosol] | several | 2.A.40.-.- | 152331__SBML_DOT SBML_DOT__peg_._319 or 152331__SBML_DOT SBML_DOT__peg_._468 | -
oligopeptide-transporting ATPase | H2O [cytosol] + ATP [cytosol] + Gly-Gln [extracellular] → ADP [cytosol] + Phosphate [cytosol] + H+ [cytosol] + Gly-Gln [cytosol] | several | 3.6.3.23, 3.A.1.5.- | (152331__SBML_DOT SBML_DOT__peg_._1074 or 152331__SBML_DOT SBML_DOT__peg_._1527) or (152331__SBML_DOT SBML_DOT__peg_._1076 or 152331__SBML_DOT SBML_DOT__peg_._1525) or (152331__SBML_DOT SBML_DOT__peg_._1072 or 152331__SBML_DOT SBML_DOT__peg_._1073 or 152331__SBML_DOT SBML_DOT__peg_._1526 or 152331__SBML_DOT SBML_DOT__peg_._2325) or (152331__SBML_DOT SBML_DOT__peg_._1077 or 152331__SBML_DOT SBML_DOT__peg_._1522 or 152331__SBML_DOT SBML_DOT__peg_._1523 or 152331__SBML_DOT SBML_DOT__peg_._2022 or 152331__SBML_DOT SBML_DOT__peg_._2106 or 152331__SBML_DOT SBML_DOT__peg_._2324 or 152331__SBML_DOT SBML_DOT__peg_._663 or 152331__SBML_DOT SBML_DOT__peg_._737 or 152331__SBML_DOT SBML_DOT__peg_._811 or 152331__SBML_DOT SBML_DOT__peg_._820) | -
allantoin transport in via proton symport | H+ [extracellular] + Allantoin [extracellular] ⇌ H+ [cytosol] + Allantoin [cytosol] | several | - | 152331__SBML_DOT SBML_DOT__peg_._1266 or 152331__SBML_DOT SBML_DOT__peg_._592 | -
riboflavin transport in via proton symport | H+ [extracellular] + Riboflavin [extracellular] ⇌ H+ [cytosol] + Riboflavin [cytosol] | several | - | 152331__SBML_DOT SBML_DOT__peg_._2227 | -
D-alanine transport via proton symport | H+ [extracellular] + D-Alanine [extracellular] ⇌ H+ [cytosol] + D-Alanine [cytosol] | several | 2.A.3.1.- | (152331__SBML_DOT SBML_DOT__peg_._1994 or 152331__SBML_DOT SBML_DOT__peg_._2311 or 152331__SBML_DOT SBML_DOT__peg_._912) or (152331__SBML_DOT SBML_DOT__peg_._1994 or 152331__SBML_DOT SBML_DOT__peg_._2311 or 152331__SBML_DOT SBML_DOT__peg_._912) | -
cytosine transport in via proton symport | H+ [extracellular] + Cytosine [extracellular] ⇌ H+ [cytosol] + Cytosine [cytosol] | several | - | 152331__SBML_DOT SBML_DOT__peg_._1266 or 152331__SBML_DOT SBML_DOT__peg_._592 | -
Thiamine transporter | H+ [extracellular] + Thiamin [extracellular] ⇌ H+ [cytosol] + Thiamin [cytosol] | several | - | 152331__SBML_DOT SBML_DOT__peg_._1266 or 152331__SBML_DOT SBML_DOT__peg_._592 | -
L-lysine reversible transport via proton symport | L-Lysine [extracellular] + H+ [extracellular] ⇌ L-Lysine [cytosol] + H+ [cytosol] | several | - | 152331__SBML_DOT SBML_DOT__peg_._1598 | -
Glycine betaine transport via ABC system | H2O [cytosol] + ATP [cytosol] + BET [extracellular] → ADP [cytosol] + Phosphate [cytosol] + H+ [cytosol] + BET [cytosol] | several | 3.A.1.12.- | ((152331__SBML_DOT SBML_DOT__peg_._1337 or 152331__SBML_DOT SBML_DOT__peg_._1659) and (152331__SBML_DOT SBML_DOT__peg_._1337 or 152331__SBML_DOT SBML_DOT__peg_._1660) and 152331__SBML_DOT SBML_DOT__peg_._1658) or 152331__SBML_DOT SBML_DOT__peg_._1658 | -
Gly-Try ABC transporters | H2O [cytosol] + ATP [cytosol] + Gly-Tyr [extracellular] → ADP [cytosol] + Phosphate [cytosol] + H+ [cytosol] + Gly-Tyr [cytosol] | several | 3.A.1.5.- | (152331__SBML_DOT SBML_DOT__peg_._1074 or 152331__SBML_DOT SBML_DOT__peg_._1527) or (152331__SBML_DOT SBML_DOT__peg_._1076 or 152331__SBML_DOT SBML_DOT__peg_._1525) or (152331__SBML_DOT SBML_DOT__peg_._1072 or 152331__SBML_DOT SBML_DOT__peg_._1073 or 152331__SBML_DOT SBML_DOT__peg_._1526 or 152331__SBML_DOT SBML_DOT__peg_._2325) or (152331__SBML_DOT SBML_DOT__peg_._1077 or 152331__SBML_DOT SBML_DOT__peg_._1522 or 152331__SBML_DOT SBML_DOT__peg_._1523 or 152331__SBML_DOT SBML_DOT__peg_._2022 or 152331__SBML_DOT SBML_DOT__peg_._2106 or 152331__SBML_DOT SBML_DOT__peg_._2324 or 152331__SBML_DOT SBML_DOT__peg_._663 or 152331__SBML_DOT SBML_DOT__peg_._737 or 152331__SBML_DOT SBML_DOT__peg_._811 or 152331__SBML_DOT SBML_DOT__peg_._820) | -
ATP phosphohydrolase (ferric-ion-transporting) | H2O [cytosol] + ATP [cytosol] + fe3 [extracellular] → ADP [cytosol] + Phosphate [cytosol] + H+ [cytosol] + fe3 [cytosol] | several | 3.6.3.30, 7.2.2.e | - | -
Proton sodium antiport | H+ [cytosol] + Na+ [extracellular] ⇌ H+ [extracellular] + Na+ [cytosol] | several | - | (152331__SBML_DOT SBML_DOT__peg_._1505 or 152331__SBML_DOT SBML_DOT__peg_._969) or (152331__SBML_DOT SBML_DOT__peg_._1295 or 152331__SBML_DOT SBML_DOT__peg_._1964 or 152331__SBML_DOT SBML_DOT__peg_._2081) or (152331__SBML_DOT SBML_DOT__peg_._1295 or 152331__SBML_DOT SBML_DOT__peg_._1964 or 152331__SBML_DOT SBML_DOT__peg_._2081) | -
manganese transport in via proton symport | Mn2+ [extracellular] + H+ [extracellular] → Mn2+ [cytosol] + H+ [cytosol] | several | 2.A.55.-.- | 152331__SBML_DOT SBML_DOT__peg_._317 or 152331__SBML_DOT SBML_DOT__peg_._576 or 152331__SBML_DOT SBML_DOT__peg_._796 or 152331__SBML_DOT SBML_DOT__peg_._815 | -
cobalt transport in/out via permease (no H+) | Co2+ [cytosol] ⇌ Co2+ [extracellular] | several | - | 152331__SBML_DOT SBML_DOT__peg_._1995 or 152331__SBML_DOT SBML_DOT__peg_._316 or 152331__SBML_DOT SBML_DOT__peg_._376 | -
arsenobetaine transport in via ABC system | H2O [cytosol] + ATP [cytosol] + ARSENOBETAINE [extracellular] → ADP [cytosol] + Phosphate [cytosol] + H+ [cytosol] + ARSENOBETAINE [cytosol] | several | - | (152331__SBML_DOT SBML_DOT__peg_._1337 or 152331__SBML_DOT SBML_DOT__peg_._1659) and (152331__SBML_DOT SBML_DOT__peg_._1337 or 152331__SBML_DOT SBML_DOT__peg_._1660) and 152331__SBML_DOT SBML_DOT__peg_._1658 | -
L-methionine S-oxide transport via ABC system | H2O [cytosol] + ATP [cytosol] + L-Methionine S-oxide [extracellular] → ADP [cytosol] + Phosphate [cytosol] + H+ [cytosol] + L-Methionine S-oxide [cytosol] | several | - | (152331__SBML_DOT SBML_DOT__peg_._1418 or 152331__SBML_DOT SBML_DOT__peg_._77) and (152331__SBML_DOT SBML_DOT__peg_._1419 or 152331__SBML_DOT SBML_DOT__peg_._76) | -
Transport of a-ketoglutarate, extracellular | 2-Oxoglutarate [extracellular] + H+ [extracellular] ⇌ 2-Oxoglutarate [cytosol] + H+ [cytosol] | several | 2.A.1.6.- | 152331__SBML_DOT SBML_DOT__peg_._790 | -
Mercury (Hg+2) ABC transporter | H2O [cytosol] + ATP [cytosol] + Hg2+ [cytosol] → ADP [cytosol] + Phosphate [cytosol] + H+ [cytosol] + Hg2+ [extracellular] | several | - | 152331__SBML_DOT SBML_DOT__peg_._1552 or 152331__SBML_DOT SBML_DOT__peg_._2348 or 152331__SBML_DOT SBML_DOT__peg_._2357 or 152331__SBML_DOT SBML_DOT__peg_._2407 or 152331__SBML_DOT SBML_DOT__peg_._608 or 152331__SBML_DOT SBML_DOT__peg_._766 | -
oligopeptide-transporting ATPase | H2O [cytosol] + ATP [cytosol] + Ala-Leu [extracellular] → ADP [cytosol] + Phosphate [cytosol] + H+ [cytosol] + Ala-Leu [cytosol] | several | 3.6.3.23, 3.A.1.5.- | (152331__SBML_DOT SBML_DOT__peg_._1074 or 152331__SBML_DOT SBML_DOT__peg_._1527) or (152331__SBML_DOT SBML_DOT__peg_._1076 or 152331__SBML_DOT SBML_DOT__peg_._1525) or (152331__SBML_DOT SBML_DOT__peg_._1072 or 152331__SBML_DOT SBML_DOT__peg_._1073 or 152331__SBML_DOT SBML_DOT__peg_._1526 or 152331__SBML_DOT SBML_DOT__peg_._2325) or (152331__SBML_DOT SBML_DOT__peg_._1077 or 152331__SBML_DOT SBML_DOT__peg_._1522 or 152331__SBML_DOT SBML_DOT__peg_._1523 or 152331__SBML_DOT SBML_DOT__peg_._2022 or 152331__SBML_DOT SBML_DOT__peg_._2106 or 152331__SBML_DOT SBML_DOT__peg_._2324 or 152331__SBML_DOT SBML_DOT__peg_._663 or 152331__SBML_DOT SBML_DOT__peg_._737 or 152331__SBML_DOT SBML_DOT__peg_._811 or 152331__SBML_DOT SBML_DOT__peg_._820) | -
oligopeptide-transporting ATPase | H2O [cytosol] + ATP [cytosol] + gly-asp-L [extracellular] → ADP [cytosol] + Phosphate [cytosol] + H+ [cytosol] + gly-asp-L [cytosol] | several | 3.6.3.23 | (152331__SBML_DOT SBML_DOT__peg_._1074 or 152331__SBML_DOT SBML_DOT__peg_._1527) or (152331__SBML_DOT SBML_DOT__peg_._1076 or 152331__SBML_DOT SBML_DOT__peg_._1525) or (152331__SBML_DOT SBML_DOT__peg_._1072 or 152331__SBML_DOT SBML_DOT__peg_._1073 or 152331__SBML_DOT SBML_DOT__peg_._1526 or 152331__SBML_DOT SBML_DOT__peg_._2325) or (152331__SBML_DOT SBML_DOT__peg_._1077 or 152331__SBML_DOT SBML_DOT__peg_._1522 or 152331__SBML_DOT SBML_DOT__peg_._1523 or 152331__SBML_DOT SBML_DOT__peg_._2022 or 152331__SBML_DOT SBML_DOT__peg_._2106 or 152331__SBML_DOT SBML_DOT__peg_._2324 or 152331__SBML_DOT SBML_DOT__peg_._663 or 152331__SBML_DOT SBML_DOT__peg_._737 or 152331__SBML_DOT SBML_DOT__peg_._811 or 152331__SBML_DOT SBML_DOT__peg_._820) | -
cytochrome oxidase bd (menaquinol-8: 2 protons) | 0.5 O2 [cytosol] + 2 H+ [cytosol] + Menaquinol 8 [cytosol] → H2O [cytosol] + 2 H+ [extracellular] + Menaquinone 8 [cytosol] | several | - | 152331__SBML_DOT SBML_DOT__peg_._1722 or 152331__SBML_DOT SBML_DOT__peg_._1723 | -
Hypoxanthine ion-coupled transport | H+ [extracellular] + HYXN [extracellular] ⇌ H+ [cytosol] + HYXN [cytosol] | several | - | 152331__SBML_DOT SBML_DOT__peg_._1109 | -
Crotono-betaine ABC transport | H2O [cytosol] + ATP [cytosol] + crotonobetaine [extracellular] → ADP [cytosol] + Phosphate [cytosol] + H+ [cytosol] + crotonobetaine [cytosol] | several | - | (152331__SBML_DOT SBML_DOT__peg_._1337 or 152331__SBML_DOT SBML_DOT__peg_._1659) and (152331__SBML_DOT SBML_DOT__peg_._1337 or 152331__SBML_DOT SBML_DOT__peg_._1660) and 152331__SBML_DOT SBML_DOT__peg_._1658 | -
Dipeptide transport via ABC system (gly-pro-L) | H2O [cytosol] + ATP [cytosol] + gly-pro-L [extracellular] → ADP [cytosol] + Phosphate [cytosol] + H+ [cytosol] + gly-pro-L [cytosol] | several | 3.A.1.5.- | (152331__SBML_DOT SBML_DOT__peg_._1074 or 152331__SBML_DOT SBML_DOT__peg_._1527) or (152331__SBML_DOT SBML_DOT__peg_._1076 or 152331__SBML_DOT SBML_DOT__peg_._1525) or (152331__SBML_DOT SBML_DOT__peg_._1072 or 152331__SBML_DOT SBML_DOT__peg_._1073 or 152331__SBML_DOT SBML_DOT__peg_._1526 or 152331__SBML_DOT SBML_DOT__peg_._2325) or (152331__SBML_DOT SBML_DOT__peg_._1077 or 152331__SBML_DOT SBML_DOT__peg_._1522 or 152331__SBML_DOT SBML_DOT__peg_._1523 or 152331__SBML_DOT SBML_DOT__peg_._2022 or 152331__SBML_DOT SBML_DOT__peg_._2106 or 152331__SBML_DOT SBML_DOT__peg_._2324 or 152331__SBML_DOT SBML_DOT__peg_._663 or 152331__SBML_DOT SBML_DOT__peg_._737 or 152331__SBML_DOT SBML_DOT__peg_._811 or 152331__SBML_DOT SBML_DOT__peg_._820) | -
Gly-Leu ABC transporters | H2O [cytosol] + ATP [cytosol] + Gly-Leu [extracellular] → ADP [cytosol] + Phosphate [cytosol] + H+ [cytosol] + Gly-Leu [cytosol] | several | 3.A.1.5.- | (152331__SBML_DOT SBML_DOT__peg_._1074 or 152331__SBML_DOT SBML_DOT__peg_._1527) or (152331__SBML_DOT SBML_DOT__peg_._1076 or 152331__SBML_DOT SBML_DOT__peg_._1525) or (152331__SBML_DOT SBML_DOT__peg_._1072 or 152331__SBML_DOT SBML_DOT__peg_._1073 or 152331__SBML_DOT SBML_DOT__peg_._1526 or 152331__SBML_DOT SBML_DOT__peg_._2325) or (152331__SBML_DOT SBML_DOT__peg_._1077 or 152331__SBML_DOT SBML_DOT__peg_._1522 or 152331__SBML_DOT SBML_DOT__peg_._1523 or 152331__SBML_DOT SBML_DOT__peg_._2022 or 152331__SBML_DOT SBML_DOT__peg_._2106 or 152331__SBML_DOT SBML_DOT__peg_._2324 or 152331__SBML_DOT SBML_DOT__peg_._663 or 152331__SBML_DOT SBML_DOT__peg_._737 or 152331__SBML_DOT SBML_DOT__peg_._811 or 152331__SBML_DOT SBML_DOT__peg_._820) | -
Biotin ABC transporter | H2O [cytosol] + ATP [cytosol] + BIOT [extracellular] → ADP [cytosol] + Phosphate [cytosol] + H+ [cytosol] + BIOT [cytosol] | several | - | 152331__SBML_DOT SBML_DOT__peg_._1680 | -
O2 transport via diffusion | O2 [extracellular] ⇌ O2 [cytosol] | several | - | - | -
Dipeptide transport via ABC system (gly-glu) | H2O [cytosol] + ATP [cytosol] + gly-glu-L [extracellular] → ADP [cytosol] + Phosphate [cytosol] + H+ [cytosol] + gly-glu-L [cytosol] | several | - | (152331__SBML_DOT SBML_DOT__peg_._1074 or 152331__SBML_DOT SBML_DOT__peg_._1527) or (152331__SBML_DOT SBML_DOT__peg_._1076 or 152331__SBML_DOT SBML_DOT__peg_._1525) or (152331__SBML_DOT SBML_DOT__peg_._1072 or 152331__SBML_DOT SBML_DOT__peg_._1073 or 152331__SBML_DOT SBML_DOT__peg_._1526 or 152331__SBML_DOT SBML_DOT__peg_._2325) or (152331__SBML_DOT SBML_DOT__peg_._1077 or 152331__SBML_DOT SBML_DOT__peg_._1522 or 152331__SBML_DOT SBML_DOT__peg_._1523 or 152331__SBML_DOT SBML_DOT__peg_._2022 or 152331__SBML_DOT SBML_DOT__peg_._2106 or 152331__SBML_DOT SBML_DOT__peg_._2324 or 152331__SBML_DOT SBML_DOT__peg_._663 or 152331__SBML_DOT SBML_DOT__peg_._737 or 152331__SBML_DOT SBML_DOT__peg_._811 or 152331__SBML_DOT SBML_DOT__peg_._820) | -
oligopeptide-transporting ATPase | H2O [cytosol] + ATP [cytosol] + Ala-Gln [extracellular] → ADP [cytosol] + Phosphate [cytosol] + H+ [cytosol] + Ala-Gln [cytosol] | several | 3.6.3.23, 3.A.1.5.- | (152331__SBML_DOT SBML_DOT__peg_._1074 or 152331__SBML_DOT SBML_DOT__peg_._1527) or (152331__SBML_DOT SBML_DOT__peg_._1076 or 152331__SBML_DOT SBML_DOT__peg_._1525) or (152331__SBML_DOT SBML_DOT__peg_._1072 or 152331__SBML_DOT SBML_DOT__peg_._1073 or 152331__SBML_DOT SBML_DOT__peg_._1526 or 152331__SBML_DOT SBML_DOT__peg_._2325) or (152331__SBML_DOT SBML_DOT__peg_._1077 or 152331__SBML_DOT SBML_DOT__peg_._1522 or 152331__SBML_DOT SBML_DOT__peg_._1523 or 152331__SBML_DOT SBML_DOT__peg_._2022 or 152331__SBML_DOT SBML_DOT__peg_._2106 or 152331__SBML_DOT SBML_DOT__peg_._2324 or 152331__SBML_DOT SBML_DOT__peg_._663 or 152331__SBML_DOT SBML_DOT__peg_._737 or 152331__SBML_DOT SBML_DOT__peg_._811 or 152331__SBML_DOT SBML_DOT__peg_._820) | -
Uracil permease | H+ [extracellular] + Uracil [extracellular] ⇌ H+ [cytosol] + Uracil [cytosol] | several | 2.A.40.-.- | (152331__SBML_DOT SBML_DOT__peg_._1266 or 152331__SBML_DOT SBML_DOT__peg_._592) or 152331__SBML_DOT SBML_DOT__peg_._1463 | -
ATP phosphohydrolase (polar-amino-acid-importing) | H2O [cytosol] + ATP [cytosol] + L-Glutamine [extracellular] → ADP [cytosol] + Phosphate [cytosol] + L-Glutamine [cytosol] + H+ [cytosol] | several | 3.6.3.21, 7.4.2.1 | 152331__SBML_DOT SBML_DOT__peg_._1512 | -
Dipeptide transport via ABC system (met-ala) | H2O [cytosol] + ATP [cytosol] + met-L-ala-L [extracellular] → ADP [cytosol] + Phosphate [cytosol] + H+ [cytosol] + met-L-ala-L [cytosol] | several | 3.A.1.5.- | (152331__SBML_DOT SBML_DOT__peg_._1074 or 152331__SBML_DOT SBML_DOT__peg_._1527) or (152331__SBML_DOT SBML_DOT__peg_._1076 or 152331__SBML_DOT SBML_DOT__peg_._1525) or (152331__SBML_DOT SBML_DOT__peg_._1072 or 152331__SBML_DOT SBML_DOT__peg_._1073 or 152331__SBML_DOT SBML_DOT__peg_._1526 or 152331__SBML_DOT SBML_DOT__peg_._2325) or (152331__SBML_DOT SBML_DOT__peg_._1077 or 152331__SBML_DOT SBML_DOT__peg_._1522 or 152331__SBML_DOT SBML_DOT__peg_._1523 or 152331__SBML_DOT SBML_DOT__peg_._2022 or 152331__SBML_DOT SBML_DOT__peg_._2106 or 152331__SBML_DOT SBML_DOT__peg_._2324 or 152331__SBML_DOT SBML_DOT__peg_._663 or 152331__SBML_DOT SBML_DOT__peg_._737 or 152331__SBML_DOT SBML_DOT__peg_._811 or 152331__SBML_DOT SBML_DOT__peg_._820) | -
Dipeptide transport via ABC system (gly-asn) | H2O [cytosol] + ATP [cytosol] + gly-asn-L [extracellular] → ADP [cytosol] + Phosphate [cytosol] + H+ [cytosol] + gly-asn-L [cytosol] | several | 3.A.1.5.- | (152331__SBML_DOT SBML_DOT__peg_._1074 or 152331__SBML_DOT SBML_DOT__peg_._1527) or (152331__SBML_DOT SBML_DOT__peg_._1076 or 152331__SBML_DOT SBML_DOT__peg_._1525) or (152331__SBML_DOT SBML_DOT__peg_._1072 or 152331__SBML_DOT SBML_DOT__peg_._1073 or 152331__SBML_DOT SBML_DOT__peg_._1526 or 152331__SBML_DOT SBML_DOT__peg_._2325) or (152331__SBML_DOT SBML_DOT__peg_._1077 or 152331__SBML_DOT SBML_DOT__peg_._1522 or 152331__SBML_DOT SBML_DOT__peg_._1523 or 152331__SBML_DOT SBML_DOT__peg_._2022 or 152331__SBML_DOT SBML_DOT__peg_._2106 or 152331__SBML_DOT SBML_DOT__peg_._2324 or 152331__SBML_DOT SBML_DOT__peg_._663 or 152331__SBML_DOT SBML_DOT__peg_._737 or 152331__SBML_DOT SBML_DOT__peg_._811 or 152331__SBML_DOT SBML_DOT__peg_._820) | -
Potassium uptake | K+ [extracellular] ⇌ K+ [cytosol] | several | 1.A.1.-.- | 152331__SBML_DOT SBML_DOT__peg_._11 | -
Lactose transport via proton symport | H+ [extracellular] + LACT [extracellular] ⇌ H+ [cytosol] + LACT [cytosol] | several | - | 152331__SBML_DOT SBML_DOT__peg_._1481 | -
oligopeptide-transporting ATPase | H2O [cytosol] + ATP [cytosol] + Ala-His [extracellular] → ADP [cytosol] + Phosphate [cytosol] + H+ [cytosol] + Ala-His [cytosol] | several | 3.6.3.23, 3.A.1.5.- | (152331__SBML_DOT SBML_DOT__peg_._1074 or 152331__SBML_DOT SBML_DOT__peg_._1527) or (152331__SBML_DOT SBML_DOT__peg_._1076 or 152331__SBML_DOT SBML_DOT__peg_._1525) or (152331__SBML_DOT SBML_DOT__peg_._1072 or 152331__SBML_DOT SBML_DOT__peg_._1073 or 152331__SBML_DOT SBML_DOT__peg_._1526 or 152331__SBML_DOT SBML_DOT__peg_._2325) or (152331__SBML_DOT SBML_DOT__peg_._1077 or 152331__SBML_DOT SBML_DOT__peg_._1522 or 152331__SBML_DOT SBML_DOT__peg_._1523 or 152331__SBML_DOT SBML_DOT__peg_._2022 or 152331__SBML_DOT SBML_DOT__peg_._2106 or 152331__SBML_DOT SBML_DOT__peg_._2324 or 152331__SBML_DOT SBML_DOT__peg_._663 or 152331__SBML_DOT SBML_DOT__peg_._737 or 152331__SBML_DOT SBML_DOT__peg_._811 or 152331__SBML_DOT SBML_DOT__peg_._820) | -
thiamine transport via ABC system | H2O [cytosol] + ATP [cytosol] + Thiamin [extracellular] → ADP [cytosol] + Phosphate [cytosol] + H+ [cytosol] + Thiamin [cytosol] | several | 7.6.2.p | 152331__SBML_DOT SBML_DOT__peg_._1379 and 152331__SBML_DOT SBML_DOT__peg_._1380 | -
CO2 transporter via diffusion | CO2 [extracellular] ⇌ CO2 [cytosol] | several | - | - | -
L-valine transport in via proton symport | H+ [extracellular] + L-Valine [extracellular] → H+ [cytosol] + L-Valine [cytosol] | several | - | - | -
NADH dehydrogenase (demethylmenaquinone-8 & 2.8 protons) | NAD [cytosol] + 2.8 H+ [extracellular] + 2-Demethylmenaquinol 8 [cytosol] → NADH [cytosol] + 3.8 H+ [cytosol] + 2-Demethylmenaquinone 8 [cytosol] | several | 1.6.5.3 | - | -
chlorideion transport out via diffusion | Cl- [extracellular] → Cl- [cytosol] | several | - | - | -
Heme transport via ABC system | H2O [cytosol] + ATP [cytosol] + Heme [extracellular] → ADP [cytosol] + Phosphate [cytosol] + Heme [cytosol] + H+ [cytosol] | several | - | - | -
spermidine transport via ABC system | H2O [cytosol] + ATP [cytosol] + Spermidine [extracellular] → ADP [cytosol] + Phosphate [cytosol] + H+ [cytosol] + Spermidine [cytosol] | several | 3.6.3.31 | - | -
folate transport via proton simport | H+ [extracellular] + Folate [extracellular] → H+ [cytosol] + Folate [cytosol] | several | - | - | -
calcium transport in/out via proton antiporter | Ca2+ [extracellular] + H+ [cytosol] → Ca2+ [cytosol] + H+ [extracellular] | several | 2.A.19.-.- | - | -
Menaquinone transport | Menaquinone 7 [extracellular] → Menaquinone 7 [cytosol] | several | - | - | -
Pantothenate sodium symporter | PAN [extracellular] + Na+ [extracellular] → PAN [cytosol] + Na+ [cytosol] | several | - | - | -
sulfate transport in via proton symport | Sulfate [extracellular] + H+ [extracellular] → Sulfate [cytosol] + H+ [cytosol] | several | 2.A.53.-.- | - | -
Dinucleoside transport (dGTP) | dGTP [extracellular] → dGTP [cytosol] | several | - | - | -
Cobinamide transport via ABC system | H2O [cytosol] + ATP [cytosol] + Cobinamide [extracellular] → ADP [cytosol] + Phosphate [cytosol] + H+ [cytosol] + Cobinamide [cytosol] | several | 7.6.2.g | - | -
Branched chain amino acid:H+ symporter (Isoleucine) | H+ [extracellular] + L-Isoleucine [extracellular] → H+ [cytosol] + L-Isoleucine [cytosol] | several | - | - | -
NMN permease | Nicotinamide ribonucleotide [extracellular] → Nicotinamide ribonucleotide [cytosol] | several | - | - | -
4-Hydroxybenzoate transport via proton symport | H+ [extracellular] + 4-Hydroxybenzoate [extracellular] → H+ [cytosol] + 4-Hydroxybenzoate [cytosol] | several | - | - | -
Octadecanoate transport via proton symport | H+ [extracellular] + ocdca [extracellular] → H+ [cytosol] + ocdca [cytosol] | several | - | - | -
Copper transport via ABC system | H2O [cytosol] + ATP [cytosol] + Cu2+ [extracellular] → ADP [cytosol] + Phosphate [cytosol] + Cu2+ [cytosol] + H+ [cytosol] | several | - | 152331__SBML_DOT SBML_DOT__peg_._1552 or 152331__SBML_DOT SBML_DOT__peg_._2348 or 152331__SBML_DOT SBML_DOT__peg_._2357 or 152331__SBML_DOT SBML_DOT__peg_._2407 or 152331__SBML_DOT SBML_DOT__peg_._608 or 152331__SBML_DOT SBML_DOT__peg_._766 | -
Copper-transporting ATPase | H2O [cytosol] + ATP [cytosol] + Cu2+ [cytosol] → ADP [cytosol] + Phosphate [cytosol] + Cu2+ [extracellular] + H+ [cytosol] | several | 3.6.3.-, 3.6.3.4, 3.A.3.-.- | 152331__SBML_DOT SBML_DOT__peg_._1552 or 152331__SBML_DOT SBML_DOT__peg_._2348 or 152331__SBML_DOT SBML_DOT__peg_._2357 or 152331__SBML_DOT SBML_DOT__peg_._2407 or 152331__SBML_DOT SBML_DOT__peg_._608 or 152331__SBML_DOT SBML_DOT__peg_._766 | -
Mg2+-importing ATPase | H2O [cytosol] + ATP [cytosol] + Mg [extracellular] → ADP [cytosol] + Phosphate [cytosol] + H+ [cytosol] + Mg [cytosol] | several | 3.6.3.2, 7.2.2.m | - | -
magnesium transport in/out via permease (no H+) | Mg [cytosol] ⇌ Mg [extracellular] | several | 1.A.35.-.- | 152331__SBML_DOT SBML_DOT__peg_._1995 or 152331__SBML_DOT SBML_DOT__peg_._316 or 152331__SBML_DOT SBML_DOT__peg_._376 | -

Genes: 152331__SBML_DOT, SBML_DOT__peg_._1722, SBML_DOT__peg_._1418, SBML_DOT__peg_._77, SBML_DOT__peg_._1419, SBML_DOT__peg_._76, SBML_DOT__peg_._1552, SBML_DOT__peg_._2348, SBML_DOT__peg_._2357, SBML_DOT__peg_._2407, SBML_DOT__peg_._608, SBML_DOT__peg_._766, SBML_DOT__peg_._1994, SBML_DOT__peg_._2311, SBML_DOT__peg_._912, SBML_DOT__peg_._1074, SBML_DOT__peg_._1527, SBML_DOT__peg_._1076, SBML_DOT__peg_._1525, SBML_DOT__peg_._1072, SBML_DOT__peg_._1073, SBML_DOT__peg_._1526, SBML_DOT__peg_._2325, SBML_DOT__peg_._1077, SBML_DOT__peg_._1522, SBML_DOT__peg_._1523, SBML_DOT__peg_._2022, SBML_DOT__peg_._2106, SBML_DOT__peg_._2324, SBML_DOT__peg_._663, SBML_DOT__peg_._737, SBML_DOT__peg_._811, SBML_DOT__peg_._820, SBML_DOT__peg_._1711, SBML_DOT__peg_._1148, SBML_DOT__peg_._1501, SBML_DOT__peg_._1502, SBML_DOT__peg_._1503, SBML_DOT__peg_._1683, SBML_DOT__peg_._568, SBML_DOT__peg_._1471, SBML_DOT__peg_._459, SBML_DOT__peg_._1227, SBML_DOT__peg_._1924, SBML_DOT__peg_._951, SBML_DOT__peg_._1925, SBML_DOT__peg_._952, SBML_DOT__peg_._1926, SBML_DOT__peg_._953, SBML_DOT__peg_._1927, SBML_DOT__peg_._1928, SBML_DOT__peg_._954, SBML_DOT__peg_._955, SBML_DOT__peg_._1723, SBML_DOT__peg_._1742, SBML_DOT__peg_._959, SBML_DOT__peg_._1491, SBML_DOT__peg_._531, SBML_DOT__peg_._1238, SBML_DOT__peg_._1337, SBML_DOT__peg_._1659, SBML_DOT__peg_._1660, SBML_DOT__peg_._1658, SBML_DOT__peg_._319, SBML_DOT__peg_._468, SBML_DOT__peg_._1266, SBML_DOT__peg_._592, SBML_DOT__peg_._2227, SBML_DOT__peg_._1860, SBML_DOT__peg_._1858, SBML_DOT__peg_._1859, SBML_DOT__peg_._1598, SBML_DOT__peg_._1505, SBML_DOT__peg_._969, SBML_DOT__peg_._1295, SBML_DOT__peg_._1964, SBML_DOT__peg_._2081, SBML_DOT__peg_._317, SBML_DOT__peg_._576, SBML_DOT__peg_._796, SBML_DOT__peg_._815, SBML_DOT__peg_._1995, SBML_DOT__peg_._316, SBML_DOT__peg_._376, SBML_DOT__peg_._790, SBML_DOT__peg_._1109, SBML_DOT__peg_._1680, SBML_DOT__peg_._1463, SBML_DOT__peg_._1512, SBML_DOT__peg_._11, SBML_DOT__peg_._1481, SBML_DOT__peg_._1379, SBML_DOT__peg_._1380

Subsystem: Transport